Reactions with no subsystem in Lachnoclostridium sp. UBA6475 (part 2 of 2)
Subsystem of 1946696.0 (lanl/friendlyNets), a genome-scale metabolic model of Lachnoclostridium sp. UBA6475. It holds 257 reactions and 272 genes.

123. D-mannose-6-phosphate aldose-ketose-isomerase (rxn00559_c0), EC 5.3.1.8
   D-mannose-6-phosphate <=> D-fructose-6-phosphate  (cytosol)
   Genes: WP_065548099.1 or WP_065550552.1

124. D-glucose-6-phosphate aldose-ketose-isomerase (rxn00558_c0), EC 5.3.1.9
   D-glucose-6-phosphate <=> D-fructose-6-phosphate  (cytosol)
   Genes: WP_065549009.1

125. Maltodextrin glucosidase (maltoheptaose) (rxn08936_c0)
   Maltoheptaose + H2O <=> D-Glucose + Maltohexaose  (cytosol)
   Genes: WP_065550815.1 or WP_065551769.1

126. Amylomaltase (maltohexaose) (rxn08129_c0), EC 2.4.1.25
   Maltose + Maltohexaose <=> D-Glucose + Maltoheptaose  (cytosol)
   Genes: WP_065551173.1 or WP_065548611.1 or WP_065550438.1

127. Maltodextrin phosphorylase (maltohexaose) (rxn08942_c0)
   Phosphate + Maltohexaose <=> Glucose-1-phosphate + Maltopentaose  (cytosol)
   Genes: WP_065548612.1 or WP_065547736.1

128. Maltodextrin phosphorylase (maltopentaose) (rxn08941_c0)
   Phosphate + Maltopentaose <=> Glucose-1-phosphate + Maltotetraose  (cytosol)
   Genes: WP_065548612.1 or WP_065547736.1

129. 1,4-alpha-glucan-branching enzyme (rxn05740_c0)
   Phosphate + Glycogen <=> Glucose-1-phosphate + glycogen(n-1)  (cytosol)
   Genes: WP_065548612.1 or WP_065547736.1

130. glycogen synthase (ADPGlc) (rxn08615_c0), EC 2.4.1.21
   glycogen(n-1) + ADPglucose <=> Glycogen + ADP  (cytosol)
   Genes: WP_038292458.1

131. CDP-diacylglycerol synthetase (n-C14:1) (rxn08308_c0), EC 2.7.7.41
   1,2-ditetradec-7-enoyl-sn-glycerol 3-phosphate + CTP => CDP-1,2-ditetradec-7-enoylglycerol + PPi + H+  (cytosol)
   Genes: WP_002583365.1

132. 13-methyl-3-oxo-tetra-decanoyl-ACP:NADP+ oxidoreductase (rxn05401_c0), EC 1.1.1.0
   13-methyl-3-oxo-tetra-decanoyl-ACP + NADPH + H+ <=> 13-methyl-3-hydroxy-tetra-decanoyl-ACP + NADP  (cytosol)
   Genes: WP_236945945.1

133. 13-methyl-3-hydroxy-tetra-decanoyl-ACP hydro-lyase (rxn05402_c0), EC 4.2.1.0
   13-methyl-3-hydroxy-tetra-decanoyl-ACP <=> 13-methyl-trans-tetra-dec-2-enoyl-ACP + H2O  (cytosol)
   Genes: WP_002584544.1

134. 8-methyl-3-oxo-nonanoyl-ACP:NADP+ oxidoreductase (rxn05418_c0), EC 1.1.1.0
   8-methyl-3-oxo-nonanoyl-ACP + NADPH + H+ <=> 8-methyl-3-hydroxy-nonanoyl-ACP + NADP  (cytosol)
   Genes: WP_236945945.1

135. NAD kinase (dTTP) (rxn10060_c0), EC 2.7.1.23
   TTP + NAD => dTDP + NADP + H+  (cytosol)
   Genes: WP_065548121.1

136. methionyl aminopeptidase (rxn12638_c0)
   gly-pro-L + H2O => Glycine + L-Proline  (cytosol)
   Genes: WP_065547780.1 or WP_022200414.1 or WP_065549269.1 or WP_065548776.1 or WP_065547780.1

137. FACOAL150(anteiso) (rxn05248_c0), EC 6.2.1.3
   fa4 + ATP + CoA => fa4coa + PPi + AMP  (cytosol)
   Genes: WP_065548598.1 or WP_065551164.1 or WP_236945965.1 or WP_236945964.1 or WP_236945598.1 or WP_065549219.1 or WP_065551367.1 or WP_065547221.1

138. isotetradecanoyl-phosphatidate cytidylyltransferase (rxn10222_c0), EC 2.7.7.41
   1,2-diisotetradecanoyl-sn-glycerol 3-phosphate + CTP => PPi + H+ + CDP-1,2-diisotetradecanoylglycerol  (cytosol)
   Genes: WP_002583365.1

139. lactate oxidation (rxn08792_c0), EC 1.1.2.3
   L-Lactate + Ubiquinone-8 => Ubiquinol-8 + Pyruvate  (cytosol)
   Genes: WP_065550491.1

140. UTP:pyruvate 2-O-phosphotransferase (rxn00460_c0), EC 2.7.1.40
   UTP + Pyruvate => UDP + Phosphoenolpyruvate + H+  (cytosol)
   Genes: WP_065550308.1

141. pyruvate ferredoxin oxidoreductase (rxn05938_c0), EC 1.2.7.1
   Reducedferredoxin + CO2 + Acetyl-CoA + H+ <=> Oxidizedferredoxin + CoA + Pyruvate  (cytosol)
   Genes: WP_065547669.1

142. CTP:pyruvate 2-O-phosphotransferase (rxn00411_c0), EC 2.7.1.40
   Pyruvate + CTP => Phosphoenolpyruvate + H+ + CDP  (cytosol)
   Genes: WP_065550308.1

143. pyruvate carboxylase (rxn11274_c0)
   H2O + ATP + CO2 + Pyruvate => ADP + Phosphate + Oxaloacetate + 2 H+  (cytosol)

144. citrate oxaloacetate-lyase (forming acetate from the pro-S carboxymethyl group of citrate) (rxn00265_c0), EC 4.1.3.6
   Citrate <=> Acetate + Oxaloacetate  (cytosol)
   Genes: WP_180325021.1 or WP_065549162.1 or WP_065548791.1 or WP_236946168.1 or WP_027641015.1

145. 3-(indol-3-yl)pyruvate:ferredoxin oxidoreductase (decarboxylating,CoA-indole-acetylating) (rxn07193_c0), EC 1.2.7.8
   Indolepyruvate + CoA + Oxidizedferredoxin <=> S-2-(Indol-3-yl)acetyl-CoA + CO2 + Reducedferredoxin  (cytosol)
   Genes: WP_065549742.1 or WP_065548391.1 or WP_065548390.1 or WP_065549743.1

146. 4-methyl-3-oxo-pentanoyl-ACP:NADP+ oxidoreductase (rxn05410_c0), EC 1.1.1.0
   4-methyl-3-oxo-pentanoyl-ACP + NADPH + H+ <=> 4-methyl-3-hydroxy-pentanoyl-ACP + NADP  (cytosol)
   Genes: WP_236945945.1

147. 10-methyl-3-oxo-undecanoyl-ACP:NADP+ oxidoreductase (rxn05422_c0), EC 1.1.1.0
   10-methyl-3-oxo-undecanoyl-ACP + NADPH + H+ <=> 10-methyl-3-hydroxy-undecanoyl-ACP + NADP  (cytosol)
   Genes: WP_236945945.1

148. 5-methyl-3-oxo-hexanoyl-ACP:NADP+ oxidoreductase (rxn05385_c0), EC 1.1.1.0
   5-methyl-3-oxo-hexanoyl-ACP + NADPH + H+ <=> 5-methyl-3-hydroxy-hexanoyl-ACP + NADP  (cytosol)
   Genes: WP_236945945.1

149. Undecaprenyl-diphospho-N-acetylmuramoyl-(N-acetylglucosamine)- (rxn03406_c0), EC 6.3.1.2
   Undecaprenyl-diphospho-N-acetylmuramoyl-(N-acetylglucosamine)-L-alanyl-D-glutamyl-L-lysyl-D-alanyl-D-alanine + ATP + NH3 => Undecaprenyl-diphospho-N-acetylmuramoyl-(N-acetylglucosamine)-L-alanyl-D-glutaminyl-L-lysyl-D-alanyl-D-alanine + ADP + Phosphate + H+  (cytosol)
   Genes: WP_065550436.1

150. guanylate kinase (GMP:dATP) (rxn09562_c0)
   H+ + dATP + GMP <=> GDP + dADP  (cytosol)
   Genes: WP_065552014.1

151. Isomaltose 6-alpha-D-glucanohydrolase (rxn01259_c0), EC 3.2.1.10
   Brachiose + H2O => 2 D-Glucose  (cytosol)
   Genes: WP_065550815.1 or WP_065551769.1

152. RNA transcription (rxn13784_c0)
   => RNA transcription  (cytosol)
   Genes: (WP_065548640.1 or WP_180324946.1) and WP_022201319.1 and WP_022201802.1 and (WP_065551480.1 or WP_065547750.1 or WP_002587610.1 or WP_065547698.1) and WP_002566486.1 and (WP_065548640.1 or WP_180324946.1) and WP_065547942.1

153. murein D,D-carboxypeptidase (murein5p4p) (periplasm) (rxn08893_c0), EC 3.4.16.4
   two linked disacharide pentapeptide and tetrapeptide murein units (uncrosslinked, middle of chain) + H2O <=> D-Alanine + two linked disacharide tetrapeptide murein units (uncrosslinked, middle of chain)  (cytosol)
   Genes: WP_065550611.1 or WP_022203254.1 or WP_065550547.1 or WP_065547157.1 or WP_022203464.1 or WP_065547090.1 or WP_065547173.1

154. UDP-N-acetylmuramoyl-L-alanyl-D-gamma-glutamyl-meso-2,6-diaminopimelate-D-alanine L,D-carboxypeptidase (rxn09359_c0)
   UDP-N-acetylmuramoyl-L-alanyl-D-gamma-glutamyl-meso-2,6-diaminopimelate-D-alanine + H2O <=> UDP-N-acetylmuramoyl-L-alanyl-D-gamma-glutamyl-meso-2-6-diaminopimelate + D-Alanine  (cytosol)
   Genes: WP_065550211.1

155. murein D,D-carboxypeptidase (murein5px4p) (periplasm) (rxn08890_c0), EC 3.4.16.4
   two disacharide linked murein units, pentapeptide crosslinked tetrapeptide (A2pm->D-ala) (middle of chain) + H2O <=> D-Alanine + two disacharide linked murein units, tetrapeptide corsslinked tetrapeptide (A2pm->D-ala) (middle of chain)  (cytosol)
   Genes: WP_065550611.1 or WP_022203254.1 or WP_065550547.1 or WP_065547157.1 or WP_022203464.1 or WP_065547090.1 or WP_065547173.1

156. D-alanine-poly(phosphoribitol) ligase (rxn10191_c0), EC 6.1.1.13
   45 ATP + 45 D-Alanine + Prenol-45n teichoic acid => 45 PPi + 45 AMP + 90 H+ + Prenol-45n teichoic acid-alanine substituted  (cytosol)

157. stearoyl-lipoteichoic acid synthesis (n=24), unlinked, D-alanine substituted (rxn10318_c0)
   24 ATP + 24 D-Alanine + Stearoyllipoteichoic acid (n=24), linked, unsubstituted => 24 PPi + 24 AMP + 48 H+ + Stearoyllipoteichoic acid (n=24), linked, D-alanine substituted  (cytosol)

158. murein D,D-endopeptidase (murein4px4p) (periplasm) (rxn08895_c0)
   two disacharide linked murein units, tetrapeptide corsslinked tetrapeptide (A2pm->D-ala) (middle of chain) + H2O <=> two linked disacharide tetrapeptide murein units (uncrosslinked, middle of chain)  (cytosol)
   Genes: WP_065550611.1 or WP_022203254.1 or WP_065550547.1 or WP_065547157.1 or WP_022203464.1 or WP_065547090.1 or WP_065547173.1

159. 3-hydroxyacyl-[acyl-carrier-protein] dehydratase (n-C18:1) (rxn07980_c0), EC 4.2.1.61
   (R)-3-hydroxy-cis-vacc-11-enoyl-[acyl-carrier protein] <=> trans-3-cis-11-vacceoyl-[acyl-carrier protein] + H2O  (cytosol)
   Genes: WP_002584544.1

160. CDP-diacylglycerol synthetase (n-C12:0) (rxn08306_c0), EC 2.7.7.41
   1,2-didodecanoyl-sn-glycerol 3-phosphate + CTP => CDP-1,2-didodecanoylglycerol + PPi + H+  (cytosol)
   Genes: WP_002583365.1

161. 7-methyl-3-oxo-octanoyl-ACP:NADP+ oxidoreductase (rxn05389_c0), EC 1.1.1.0
   7-methyl-3-oxo-octanoyl-ACP + NADPH + H+ <=> NADP + 7-methyl-3-hydroxy-octanoyl-ACP  (cytosol)
   Genes: WP_236945945.1

162. 7-methyl-3-hydroxy-octanoyl-ACP hydro-lyase (rxn05390_c0), EC 4.2.1.0
   7-methyl-3-hydroxy-octanoyl-ACP <=> 7-methyl-trans-oct-2-enoyl-ACP + H2O  (cytosol)
   Genes: WP_002584544.1

163. Acetyl-CoA:maltose O-acetyltransferase (rxn01133_c0), EC 2.3.1.79
   Acetyl-CoA + Maltose => Acetyl-maltose + CoA  (cytosol)
   Genes: WP_269466894.1

164. aminopeptidase (rxn12643_c0), EC 3.4.13.18
   Ala-Leu + H2O => L-Alanine + L-Leucine  (cytosol)
   Genes: WP_065547780.1 or WP_022200414.1 or WP_065549269.1 or WP_065548776.1 or WP_065547780.1

165. FACOAL170(anteiso) (rxn05251_c0), EC 6.2.1.3
   fa12 + ATP + CoA => fa12coa + PPi + AMP  (cytosol)
   Genes: WP_065548598.1 or WP_065551164.1 or WP_236945965.1 or WP_236945964.1 or WP_236945598.1 or WP_065549219.1 or WP_065551367.1 or WP_065547221.1

166. Protein biosynthesis (rxn13782_c0)
   => Protein biosynthesis  (cytosol)
   Genes: (WP_065549451.1 and (WP_065547550.1 or WP_065547590.1) and WP_065548989.1 and WP_027643425.1 and WP_065551915.1 and WP_002566639.1 and WP_022201453.1 and WP_002567613.1 and WP_002566496.1 and WP_002566498.1 and WP_002564490.1 and WP_003504099.1 and WP_002566501.1 and WP_022202102.1 and WP_065549362.1 and WP_002576420.1 and WP_002566476.1 and (WP_065549452.1 or WP_022203222.1) and WP_002566507.1 and WP_084414507.1 and WP_002584294.1 and WP_002566510.1 and WP_002566515.1 and WP_065548224.1 and WP_002566477.1 and WP_065549896.1 and WP_065551523.1 and WP_065548163.1 and WP_065551390.1 and WP_002587381.1 and WP_065548223.1 and WP_038259243.1 and WP_002585430.1 and WP_002583549.1 and WP_002566512.1 and WP_002588296.1 and WP_002566502.1 and WP_065547737.1 and WP_002587384.1 and WP_002583611.1 and WP_003525121.1 and WP_065547674.1 and WP_007038517.1 and WP_198172038.1 and WP_002587379.1 and WP_065547410.1 and WP_065547988.1 and WP_002587380.1 and WP_002583195.1 and WP_002566638.1 and WP_002587383.1 and WP_022202601.1 and WP_002566500.1 and WP_022200592.1 and WP_003497809.1 and WP_002568226.1 and WP_065547704.1 and WP_002569329.1 and WP_002566497.1 and WP_065549899.1 and WP_002587389.1 and WP_065547938.1 and WP_002568352.1 and WP_065551596.1 and WP_002568228.1 and WP_065547705.1 and WP_002566488.1 and WP_002566509.1 and WP_065547401.1 and WP_002566506.1 and WP_022200565.1 and WP_065549897.1) or WP_065549800.1 or WP_065549053.1 or WP_002587303.1

167. 14-methyl-3-oxo-pentadecanoyl-ACP:NADP+ oxidoreductase (rxn05430_c0), EC 1.1.1.0
   14-methyl-3-oxo-pentadecanoyl-ACP + NADPH + H+ <=> 14-methyl-3-hydroxy-pentadecanoyl-ACP + NADP  (cytosol)
   Genes: WP_236945945.1

168. fumarate reductase (rxn08528_c0), EC 1.3.99.1
   2-Demethylmenaquinol 8 + Fumarate <=> 2-Demethylmenaquinone 8 + Succinate  (cytosol)
   Genes: WP_065550954.1

169. fumarate reductase (rxn08527_c0), EC 1.3.99.1
   Menaquinol 8 + Fumarate <=> Menaquinone 8 + Succinate  (cytosol)
   Genes: WP_065550954.1

170. L-Lactate dehydrogenase (menaquinone) (rxn08793_c0), EC 1.1.2.3
   L-Lactate + Menaquinone 8 => Pyruvate + Menaquinol 8  (cytosol)
   Genes: WP_065550491.1

171. S-adenosylmethione:2-demethylmenaquinone methyltransferase (rxn10094_c0)
   S-Adenosyl-L-methionine + 2-Demethylmenaquinone 8 => S-Adenosyl-homocysteine + H+ + Menaquinone 8  (cytosol)

172. Cobalt-precorrin-2 C(20)-methyltransferase (rxn04046_c0), EC 2.1.1.151
   S-Adenosyl-L-methionine + 2 H+ + Cobalt-precorrin 2 <=> Cobalt-precorrin 3 + S-Adenosyl-homocysteine  (cytosol)
   Genes: WP_065550817.1

173. polyphosphate kinase (rxn09176_c0), EC 2.7.4.1
   ATP + Phosphate <=> ADP + PPi  (cytosol)
   Genes: WP_065549520.1

174. dTDP-6-deoxy-L-mannose:NADP+ 4-oxidoreductase (rxn03269_c0), EC 1.1.1.133
   GDP-L-rhamnose + NADP <=> GDP-4-oxo-L-rhamnose + NADPH + H+  (cytosol)
   Genes: WP_180324956.1 or WP_065550278.1 or WP_065547707.1

175. 6-methyl-3-oxo-octanoyl-ACP:NADP+ oxidoreductase (rxn05364_c0), EC 1.1.1.0
   6-methyl-3-oxo-octanoyl-ACP + NADPH + H+ <=> NADP + 6-methyl-3-hydroxy-octanoyl-ACP  (cytosol)
   Genes: WP_236945945.1

176. 6-methyl-3-hydroxy-octanoyl-ACP hydro-lyase (rxn05365_c0), EC 4.2.1.0
   6-methyl-3-hydroxy-octanoyl-ACP <=> 6-methyl-trans-oct-2-enoyl-ACP + H2O  (cytosol)
   Genes: WP_002584544.1

177. CDP-diacylglycerol synthetase (n-C16:1) (rxn08310_c0), EC 2.7.7.41
   1,2-dihexadec-9-enoyl-sn-glycerol 3-phosphate + CTP => PPi + H+ + CDP-1,2-dihexadec-9-enoylglycerol  (cytosol)
   Genes: WP_002583365.1

178. anteisopentadecanoyl-phosphatidate cytidylyltransferase (rxn10224_c0), EC 2.7.7.41
   1,2-dianteisopentadecanoyl-sn-glycerol 3-phosphate + CTP => PPi + H+ + CDP-1,2-dianteisopentadecanoylglycerol  (cytosol)
   Genes: WP_002583365.1

179. N-Acetyl-D-glucosamine(anhydrous)N-Acetylmuramyl-tripeptide amidase (rxn08073_c0)
   N-Acetyl-D-glucosamine(anhydrous)N-Acetylmuramyl-tripeptide + H2O <=> L-alanine-D-glutamate-meso-2,6-diaminoheptanedioate + N-Acetyl-D-glucosamine(anhydrous)N-Acetylmuramic acid  (cytosol)
   Genes: WP_094099383.1 or WP_065549046.1 or WP_022203131.1 or WP_002586875.1 or WP_065550261.1 or WP_151164347.1

180. anhydrous-N-Acetylmuramyl-tripeptide amidase (rxn08123_c0)
   1,6-anhydrous-N-Acetylmuramyl-tripeptide + H2O <=> 1,6-anhydrous-N-Acetylmuramate + L-alanine-D-glutamate-meso-2,6-diaminoheptanedioate  (cytosol)
   Genes: WP_094099383.1 or WP_065549046.1 or WP_022203131.1 or WP_002586875.1 or WP_065550261.1 or WP_151164347.1

181. anhydrous-N-Acetylmuramyl-tetrapeptide amidase (rxn08124_c0)
   1,6-anhydrous-N-Acetylmuramyl-tetrapeptide + H2O <=> L-alanine-D-glutamate-meso-2,6-diaminoheptanedioate-D-alanine + 1,6-anhydrous-N-Acetylmuramate  (cytosol)
   Genes: WP_094099383.1 or WP_065549046.1 or WP_022203131.1 or WP_002586875.1 or WP_065550261.1 or WP_151164347.1

182. N-Acetyl-D-glucosamine(anhydrous)N-Acetylmuramyl-tetrapeptide amidase (rxn08076_c0)
   N-Acetyl-D-glucosamine(anhydrous)N-Acetylmuramyl-tetrapeptide + H2O <=> L-alanine-D-glutamate-meso-2,6-diaminoheptanedioate-D-alanine + N-Acetyl-D-glucosamine(anhydrous)N-Acetylmuramic acid  (cytosol)
   Genes: WP_094099383.1 or WP_065549046.1 or WP_022203131.1 or WP_002586875.1 or WP_065550261.1 or WP_151164347.1

183. 12-methyl-3-oxo-tetra-decanoyl-ACP:NADP+ oxidoreductase (rxn05376_c0), EC 1.1.1.0
   12-methyl-3-oxo-tetra-decanoyl-ACP + NADPH + H+ <=> NADP + 12-methyl-3-hydroxy-tetra-decanoyl-ACP  (cytosol)
   Genes: WP_236945945.1

184. 12-methyl-3-hydroxy-tetra-decanoyl-ACP hydro-lyase (rxn05377_c0), EC 4.2.1.0
   12-methyl-3-hydroxy-tetra-decanoyl-ACP <=> 12-methyl-trans-tetra-dec-2-enoyl-ACP + H2O  (cytosol)
   Genes: WP_002584544.1

185. Lysophospholipase L2 (2-acylglycerophosphoglycerol, n-C14:1) (rxn08847_c0), EC 3.1.1.5
   2-Acyl-sn-glycero-3-phosphoglycerol tetradec-7-enoyl + H2O => H+ + Glycerophosphoglycerol + tetradecenoate  (cytosol)
   Genes: WP_157127726.1 or WP_236945984.1

186. 14-methyl-3-oxo-hexa-decanoyl-ACP:NADP+ oxidoreductase (rxn05380_c0), EC 1.1.1.0
   14-methyl-3-oxo-hexa-decanoyl-ACP + NADPH + H+ <=> 14-methyl-3-hydroxy-hexa-decanoyl-ACP + NADP  (cytosol)
   Genes: WP_236945945.1

187. NADH:hydrogen-peroxide oxidoreductase (rxn00066_c0), EC 1.11.1.1
   NADH + H2O2 + H+ => 2 H2O + NAD  (cytosol)
   Genes: WP_236946152.1 or WP_236946028.1 or WP_065548430.1 or WP_065547983.1 or WP_065551335.1 or WP_022203093.1

188. 1-Deoxy-D-xylulose kinase (rxn08380_c0), EC 2.7.1.-
   1-Deoxy-D-xylulose + ATP => ADP + H+ + 1-deoxy-D-xylulose5-phosphate  (cytosol)
   Genes: WP_065551003.1 or WP_065548572.1 or WP_065549702.1 or WP_065551430.1 or WP_065548489.1 or WP_065551347.1

189. Maltodextrin glucosidase (dextrin) (rxn09989_c0)
   Dextrin + 5 H2O => 6 D-Glucose  (cytosol)
   Genes: WP_065550815.1 or WP_065551769.1

190. 3-Phospho-D-glyceroyl phosphate phosphohydrolase (rxn01103_c0), EC 3.6.1.7
   H2O + 1,3-Bisphospho-D-glycerate => Phosphate + H+ + 3-Phosphoglycerate  (cytosol)
   Genes: WP_065551326.1

191. 11-methyl-3-oxo-dodecanoyl-ACP:NADP+ oxidoreductase (rxn05397_c0), EC 1.1.1.0
   11-methyl-3-oxo-dodecanoyl-ACP + NADPH + H+ <=> 11-methyl-3-hydroxy-dodecanoyl-ACP + NADP  (cytosol)
   Genes: WP_236945945.1

192. 15-methyl-3-oxo-hexa-decanoyl-ACP:NADP+ oxidoreductase (rxn05405_c0), EC 1.1.1.0
   15-methyl-3-oxo-hexa-decanoyl-ACP + NADPH + H+ <=> 15-methyl-3-hydroxy-hexa-decanoyl-ACP + NADP  (cytosol)
   Genes: WP_236945945.1

193. Arbutin 6-phosphate glucohydrolase (rxn08025_c0), EC 3.2.1.86
   H2O + Arbutin-6P <=> D-glucose-6-phosphate + Quinol  (cytosol)
   Genes: WP_022201800.1 or WP_065550592.1 or WP_065549112.1 or WP_236945791.1 or WP_065547664.1 or WP_065549031.1 or WP_065549030.1 or WP_236946141.1

194. 1-octadec-7-enoyl-sn-glycerol 3-phosphate O-acyltransferase (n-C18:1) (rxn08089_c0), EC 2.3.1.51
   Octadecenoyl-ACP + H+ + 1-octadec-11-enoyl-sn-glycerol 3-phosphate => 1,2-dioctadec-11-enoyl-sn-glycerol 3-phosphate + ACP  (cytosol)
   Genes: WP_065549516.1 or WP_065549359.1

195. CDP-diacylglycerol synthetase (n-C18:1) (rxn08312_c0), EC 2.7.7.41
   CTP + 1,2-dioctadec-11-enoyl-sn-glycerol 3-phosphate => PPi + H+ + CDP-1,2-dioctadec-11-enoylglycerol  (cytosol)
   Genes: WP_002583365.1

196. 6-phospho-beta-glucosidase (rxn09992_c0)
   H2O + Salicin-6P => D-glucose-6-phosphate + Saligenin  (cytosol)
   Genes: WP_022201800.1 or WP_065550592.1 or WP_065549112.1 or WP_236945791.1 or WP_065547664.1 or WP_065549031.1 or WP_065549030.1 or WP_236946141.1

197. anteisoheptadecanoyl-phosphatidate cytidylyltransferase (rxn10221_c0), EC 2.7.7.41
   1,2-dianteisoheptadecanoyl-sn-glycerol 3-phosphate + CTP => PPi + H+ + CDP-1,2-dianteisoheptadecanoylglycerol  (cytosol)
   Genes: WP_002583365.1

198. 3-hydroxyacyl-[acyl-carrier-protein] dehydratase (n-C18:0) (rxn07979_c0), EC 4.2.1.61
   R-3-Hydroxyoctadecanoyl-acyl-carrierprotein- <=> trans-octadec-2-enoyl-[acyl-carrier protein] + H2O  (cytosol)
   Genes: WP_002584544.1

199. 3-Oxooctodecanoyl-ACP:malonyl-[acyl-carrier-protein] C-acyltransferase (decarboxylating) (rxn05460_c0), EC 2.3.1.0
   hexadecanoyl-acp + Malonyl-acyl-carrierprotein- => CO2 + ACP + 3-Oxooctodecanoyl-ACP  (cytosol)
   Genes: WP_158526565.1 or WP_065549175.1

200. 3-Hydroxyoctodecanoyl-ACP:NADP+ oxidoreductase (rxn05461_c0), EC 1.1.1.0
   3-Oxooctodecanoyl-ACP + NADPH + H+ <=> 3-Hydroxyoctodecanoyl-ACP + NADP  (cytosol)
   Genes: WP_065549176.1 or WP_236945945.1

201. trans-Octodec-2-enoyl-ACP hydro-lyase (rxn05462_c0), EC 4.2.1.0
   3-Hydroxyoctodecanoyl-ACP <=> trans-Octodec-2-enoyl-ACP + H2O  (cytosol)
   Genes: WP_002584544.1

202. 9-methyl-3-oxo-decanoyl-ACP:NADP+ oxidoreductase (rxn05393_c0), EC 1.1.1.0
   9-methyl-3-oxo-decanoyl-ACP + NADPH + H+ <=> 9-methyl-3-hydroxy-decanoyl-ACP + NADP  (cytosol)
   Genes: WP_236945945.1

203. 9-methyl-3-hydroxy-decanoyl-ACP hydro-lyase (rxn05394_c0), EC 4.2.1.0
   9-methyl-3-hydroxy-decanoyl-ACP <=> 9-methyl-trans-dec-2-enoyl-ACP + H2O  (cytosol)
   Genes: WP_002584544.1

204. Lysophospholipase L2 (2-acylglycerophosphoethanolamine, n-C14:1) (rxn08840_c0), EC 3.1.1.5
   2-Acyl-sn-glycero-3-phosphoethanolamine tetradec-7-enoyl + H2O => H+ + Glycerophosphoethanolamine + tetradecenoate  (cytosol)
   Genes: WP_157127726.1 or WP_236945984.1

205. ATP:5-dehydro-2-deoxy-D-gluconate 6-phosphotransferase (rxn03932_c0)
   ATP + DKH => ADP + H+ + DKHP  (cytosol)
   Genes: WP_084415103.1 or WP_065547490.1

206. FACOAL140(ISO) (rxn05247_c0), EC 6.2.1.3
   fa1 + ATP + CoA => fa1coa + PPi + AMP  (cytosol)
   Genes: WP_065548598.1 or WP_065551164.1 or WP_236945965.1 or WP_236945964.1 or WP_236945598.1 or WP_065549219.1 or WP_065551367.1 or WP_065547221.1

207. CDP-diacylglycerol synthetase (n-C16:0) (rxn08309_c0), EC 2.7.7.41
   1,2-dihexadecanoyl-sn-glycerol 3-phosphate + CTP => PPi + H+ + CDP-1,2-dihexadecanoylglycerol  (cytosol)
   Genes: WP_002583365.1

208. PPTT (rxn03892_c0), EC 2.5.1.-, 2.5.1.33
   Isopentenyldiphosphate + pendp => PPi + H+ + all-trans-Hexaprenyl diphosphate  (cytosol)
   Genes: WP_065547977.1

209. trans-hexaprenyltranstransferase (rxn03891_c0), EC 2.5.1.-, 2.5.1.30
   Isopentenyldiphosphate + all-trans-Hexaprenyl diphosphate => all-trans-Heptaprenyl diphosphate + PPi + H+  (cytosol)
   Genes: WP_065547977.1

210. rxn12008 (rxn12008_c0), EC 2.5.1.-
   Isopentenyldiphosphate + all-trans-Heptaprenyl diphosphate => Farnesylfarnesylgeraniol + PPi + H+  (cytosol)

211. FACOAL170(ISO) (rxn05252_c0), EC 6.2.1.3
   fa11 + ATP + CoA => fa11coa + PPi + AMP  (cytosol)
   Genes: WP_065548598.1 or WP_065551164.1 or WP_236945965.1 or WP_236945964.1 or WP_236945598.1 or WP_065549219.1 or WP_065551367.1 or WP_065547221.1

212. Lysophospholipase L1 (2-acylglycerophosphoethanolamine, n-C18:0) (periplasm) (rxn08808_c0), EC 3.1.1.5
   H2O + H+ + L-2-Lysophosphatidylethanolamine => Glycerophosphoethanolamine + ocdca  (cytosol)
   Genes: WP_157127726.1 or WP_236945984.1

213. FACOAL150(ISO) (rxn05249_c0), EC 6.2.1.3
   fa3 + ATP + CoA => fa3coa + PPi + AMP  (cytosol)
   Genes: WP_065548598.1 or WP_065551164.1 or WP_236945965.1 or WP_236945964.1 or WP_236945598.1 or WP_065549219.1 or WP_065551367.1 or WP_065547221.1

214. isopentadecanoyl-phosphatidate cytidylyltransferase (rxn10223_c0), EC 2.7.7.41
   1,2-diisopentadecanoyl-sn-glycerol 3-phosphate + CTP => PPi + H+ + CDP-1,2-diisopentadecanoylglycerol  (cytosol)
   Genes: WP_002583365.1

215. Dihydrolipoamide:NAD+ oxidoreductase (rxn01241_c0), EC 1.8.1.4
   Dihydrolipoamide + NAD <=> Lipoamide + NADH + H+  (cytosol)
   Genes: WP_065549402.1 or WP_065549961.1

216. Lysophospholipase L2 (2-acylglycerophosphotidate, n-C14:1) (rxn08819_c0), EC 3.1.1.5
   2-tetradec-7-enoyl-sn-glycerol 3-phosphate + H2O => 2 H+ + Glycerol-3-phosphate + tetradecenoate  (cytosol)
   Genes: WP_157127726.1 or WP_236945984.1

217. murein D,D-endopeptidase (murein4px4px4p) (periplasm) (rxn08898_c0)
   three disacharide linked murein units (tetrapeptide crosslinked tetrapeptide (A2pm->D-ala) & tetrapeptide corsslinked tetrapeptide (A2pm->D-ala)) (middle of chain) + H2O <=> three disacharide linked murein units (tetrapeptide crosslinked tetrapeptide (A2pm->D-ala), one uncrosslinked tetrapaptide) (middle of chain)  (cytosol)
   Genes: WP_065550611.1 or WP_022203254.1 or WP_065550547.1 or WP_065547157.1 or WP_022203464.1 or WP_065547090.1 or WP_065547173.1

218. 6-methyl-3-oxo-heptanoyl-ACP:NADP+ oxidoreductase (rxn05414_c0), EC 1.1.1.0
   6-methyl-3-oxo-heptanoyl-ACP + NADPH + H+ <=> 6-methyl-3-hydroxy-heptanoyl-ACP + NADP  (cytosol)
   Genes: WP_236945945.1

219. 6-phospho-beta-D-glucosyl-(1->4)-D-glucose 6-phosphoglucohydrolase (rxn00608_c0), EC 3.2.1.86
   cellobiose 6-phoshate + H2O => D-Glucose + D-glucose-6-phosphate  (cytosol)
   Genes: WP_022201800.1 or WP_065550592.1 or WP_065549112.1 or WP_236945791.1 or WP_065547664.1 or WP_065549031.1 or WP_065549030.1 or WP_236946141.1

220. Undecaprenyl-diphospho-N-acetylmuramoyl-(N-acetylglucosamine)- (rxn03409_c0), EC 6.3.1.2
   ATP + NH3 + Undecaprenyl-diphospho-N-acetylmuramoyl--N-acetylglucosamine-L-ala-D-glu-meso-2-6-diaminopimeloyl-D-ala-D-ala => Undecaprenyl-diphospho-N-acetylmuramoyl-(N-acetylglucosamine)-L-alanyl-D-glutaminyl-meso-2,6-diaminopimeloyl-D-alanyl-D-alanine + ADP + Phosphate + H+  (cytosol)
   Genes: WP_065550436.1

221. 3-hydroxyacyl-[acyl-carrier-protein] dehydratase (n-C14:1) (rxn07977_c0), EC 4.2.1.61
   (R)-3-hydroxy-cis-myristol-7-eoyl-[acyl-carrier protein] <=> trans-3-cis-7-myristoleoyl-[acyl-carrier protein] + H2O  (cytosol)
   Genes: WP_002584544.1

222. 8-methyl-3-oxo-decanoyl-ACP:NADP+ oxidoreductase (rxn05368_c0), EC 1.1.1.0
   8-methyl-3-oxo-decanoyl-ACP + NADPH + H+ <=> 8-methyl-3-hydroxy-decanoyl-ACP + NADP  (cytosol)
   Genes: WP_236945945.1

223. 4-methyl-3-oxo-hexanoyl-ACP:NADP+ oxidoreductase (rxn05360_c0), EC 1.1.1.0
   4-methyl-3-oxo-hexanoyl-ACP + NADPH + H+ <=> 4-methyl-3-hydroxy-hexanoyl-ACP + NADP  (cytosol)
   Genes: WP_236945945.1

224. Cystathionine L-homocysteine-lyase (deaminating) (rxn00950_c0), EC 4.4.1.8
   Cystathionine + H2O => NH3 + Pyruvate + Homocysteine  (cytosol)
   Genes: WP_084414596.1 or WP_065548632.1 or WP_236946084.1 or WP_065548651.1

225. 4-amino-2-methyl-5-phosphomethylpyrimidine synthetase (rxn08131_c0)
   H2O + NAD + AIR <=> NADH + 2 Formate + 4 H+ + 4-Amino-5-phosphomethyl-2-methylpyrimidine  (cytosol)
   Genes: WP_065551704.1

226. isoheptadecanoyl-phosphatidate cytidylyltransferase (rxn10220_c0), EC 2.7.7.41
   1,2-diisoheptadecanoyl-sn-glycerol 3-phosphate + CTP => PPi + H+ + CDP-1,2-diisoheptadecanoylglycerol  (cytosol)
   Genes: WP_002583365.1

227. 10-methyl-3-oxo-dodecanoyl-ACP:NADP+ oxidoreductase (rxn05372_c0), EC 1.1.1.0
   10-methyl-3-oxo-dodecanoyl-ACP + NADPH + H+ <=> 10-methyl-3-hydroxy-dodecanoyl-ACP + NADP  (cytosol)
   Genes: WP_236945945.1

228. 12-methyl-3-oxo-tridecanoyl-ACP:NADP+ oxidoreductase (rxn05426_c0), EC 1.1.1.0
   12-methyl-3-oxo-tridecanoyl-ACP + NADPH + H+ <=> 12-methyl-3-hydroxy-tridecanoyl-ACP + NADP  (cytosol)
   Genes: WP_236945945.1

229. polyphosphate kinase (rxn00104_c0), EC 2.7.4.1
   ATP + PPi + H+ <=> ADP + Triphosphate  (cytosol)
   Genes: WP_065549520.1

230. adenylate kinase (Inorganic triphosphate) (rxn10052_c0)
   AMP + Triphosphate <=> ADP + PPi  (cytosol)
   Genes: WP_065549898.1

231. rxn42230_c0, EC 2.5.1.17
   Reduced-Flavoproteins + 2 Cbi(II) + 2 ATP <=> Oxidized-Flavoproteins + 3 H+ + 2 Triphosphate + 2 Adenosyl cobinamide  (cytosol)
   Genes: WP_065550176.1 or WP_002583268.1 or WP_065550176.1 or WP_022202539.1 or WP_002585107.1

232. Nucleoside triphosphate pyrophosphorylase (dttp) (rxn09014_c0), EC 3.6.1.-
   H2O + TTP => PPi + 2 H+ + dTMP  (cytosol)
   Genes: WP_022203452.1

233. (S)-2-Aceto-2-hydroxybutanoate pyruvate-lyase (carboxylating) (rxn03194_c0), EC 2.2.1.6
   2-Oxobutyrate + 2-Hydroxyethyl-ThPP <=> TPP + 2-Aceto-2-hydroxybutanoate  (cytosol)
   Genes: WP_002569358.1 and WP_065550080.1

234. 4-(phosphonooxy)threonine:NAD oxidoreductase (rxn11663_c0), EC 1.1.1.262
   NAD + 4-(Phosphonooxy)-threonine => 3-Amino-2-oxopropyl phosphate + NADH + CO2  (cytosol)
   Genes: WP_065550201.1 or WP_065549920.1 or WP_002586088.1 or WP_180324891.1

235. rxn04132 (rxn04132_c0)
   5-Hydroxyisourate + H2O => CO2 + H+ + (R)-Allantoin  (cytosol)

236. rxn04133 (rxn04133_c0)
   H2O + 5-Hydroxyisourate => CO2 + H+ + Allantoin  (cytosol)

237. Allantoin amidohydrolase (rxn01748_c0), EC 3.5.2.5
   Allantoin + H2O <=> Allantoate  (cytosol)
   Genes: WP_065547455.1

238. RXN-13329 (rxn23589_c0)
   NH3 + Glyoxalate => Iminoglycine + H2O  (cytosol)

239. O-Succinylbenzoyl-CoA 1,4-dihydroxy-2-naphthoate-lyase (rxn02898_c0), EC 4.1.3.36
   Succinylbenzoyl-CoA => CoA + 1-4-Dihydroxy-2-naphthoate  (cytosol)

240. TECA4S (rxn10197_c0)
   30 UDP-N-acetyl-D-galactosamine + H2O + 30 UDP-glucose => 30 UDP + 30 H+ + 30 UMP + tcam  (cytosol)

241. stearoyl-UDP-glucosyltransferase (monoglucosyl) (rxn10282_c0)
   1,2-Diacyl-sn-glycerol dioctadecanoyl + UDP-glucose => Monoglucosyl-1,2 distearoylglycerol + UDP  (cytosol)

242. stearoyl-UDP-glucosyltransferase (diglucosyl) (rxn10273_c0)
   UDP-glucose + Monoglucosyl-1,2 distearoylglycerol => UDP + Diglucosyl-1,2 distearoylglycerol  (cytosol)

243. stearoyl-lipoteichoic acid synthesis (n=24), linked, unsubstituted (rxn10291_c0), EC 2.7.8.12
   Diglucosyl-1,2 distearoylglycerol + 24 CDPglycerol => 24 CMP + 24 H+ + Stearoyllipoteichoic acid (n=24), linked, unsubstituted  (cytosol)

244. stearoyl-lipoteichoic acid synthesis (n=24), linked, N-acetylglucosamine substituted (rxn10309_c0), EC 2.7.8.-
   24 UDP-N-acetylglucosamine + Stearoyllipoteichoic acid (n=24), linked, unsubstituted => 24 UDP + Stearoyllipoteichoic acid (n=24), linked, N-acetyl-D-glucosamine  (cytosol)

245. stearoyl-lipoteichoic acid synthesis (n=24), linked, glucose substituted (rxn10300_c0), EC 2.4.1.52
   24 UDP-glucose + Stearoyllipoteichoic acid (n=24), linked, unsubstituted => 24 UDP + Stearoyllipoteichoic acid (n=24), linked, glucose substituted  (cytosol)

246. diacylglycerol kinase (n-C18:0) (rxn08299_c0), EC 2.7.1.107
   ATP + 1,2-Diacyl-sn-glycerol dioctadecanoyl => ADP + 1,2-dioctadecanoyl-sn-glycerol 3-phosphate  (cytosol)

247. CDP-diacylglycerol synthetase (n-C18:0) (rxn08311_c0), EC 2.7.7.41
   1,2-dioctadecanoyl-sn-glycerol 3-phosphate + CTP => CDP-1,2-dioctadecanoylglycerol + PPi + H+  (cytosol)
   Genes: WP_002583365.1

248. Adenosine 3',5'-bisphosphate 3'-phosphohydrolase (rxn00137_c0), EC 3.1.3.7
   H2O + Adenosine 3-5-bisphosphate => Phosphate + AMP  (cytosol)

249. CDP-glycerol:poly(glycerophosphate) glycerophosphotransferase (rxn10192_c0), EC 2.7.8.12
   45 CDPglycerol + N-Acetyl-beta-D-mannosaminyl-1,4-N-acetyl-D- glucosaminyldiphosphoundecaprenol => 45 CMP + 45 H+ + Prenol-45n teichoic acid  (cytosol)

250. Poly(glycerol-phosphate) alpha-glucosyltransferase (rxn10193_c0), EC 2.4.1.52
   45 UDP-glucose + Prenol-45n teichoic acid => 45 UDP + Prenol-45n teichoic acid-glucose substituted  (cytosol)

251. uridine phosphorylase (rxn11285_c0)
   Phosphate + Deoxyuridine => Uracil + Ribose 1-phosphate  (cytosol)

252. 4-amino-2-methyl-5-phosphomethylpyrimidine synthetase (rxn10095_c0)
   H2O + AIR => 2 Formate + 4 H+ + 4-Amino-5-phosphomethyl-2-methylpyrimidine  (cytosol)

253. RXN-7678 (rxn30917_c0)
   NADP + Chlorophyll b => NADPH + O2 + 7(1)-Hydroxychlorophyll a  (cytosol)

254. O3-acetyl-L-serine:thiosulfate 2-amino-2-carboxyethyltransferase (reducing, L-cysteine-forming) (rxn05733_c0), EC 2.5.1.47, 2.5.1.49
   H2S2O3 + O-Acetyl-L-serine + trdrd => Acetate + Sulfite + H+ + L-Cysteine + trdox  (cytosol)
   Genes: WP_065551813.1

255. peptide-methionine:thioredoxin-disulfide S-oxidoreductase (rxn07438_c0), EC 1.8.4.12
   Peptide-L-methionine + H2O + trdox <=> Peptide-L-methionine (R)-S-oxide + trdrd  (cytosol)
   Genes: WP_065547138.1

256. biotin-carboxyl-carrier-protein:carbon-dioxide ligase (ADP-forming) (rxn06672_c0), EC 6.3.4.14
   H2CO3 + Holo-[carboxylase] + ATP => Carboxybiotin-carboxyl-carrier protein + ADP + Phosphate + H+  (cytosol)
   Genes: WP_065549174.1 and WP_065547755.1 and (WP_065547234.1 or WP_065549173.1)

257. Acetyl-CoA:carbon-dioxide ligase (ADP-forming) (rxn06673_c0), EC 6.4.1.2
   Acetyl-CoA + Carboxybiotin-carboxyl-carrier protein => Malonyl-CoA + Holo-[carboxylase]  (cytosol)
   Genes: (WP_094099406.1 or WP_065548615.1 or WP_065551215.1 or WP_065547236.1) and (WP_094099406.1 or WP_065551215.1 or WP_065548615.1 or WP_065547237.1 or WP_065549172.1)